Organism: Drosophila melanogaster
Category: Metabolic

Summary
A triglyceride (TG, triacylglycerol, TAG, or triacylglyceride) is an ester derived from glycerol and three fatty acids. Triglycerides are the main constituents of body fat in humans and other animals, as well as vegetable fat (Wikipedia). De novo biosynthesis of triglycerides is also known as the phosphatidic acid pathway. All membrane-localized enzymes are coloured dark green in the image. First, dihydroxyacetone phosphate (or glycerone phosphate) from glycolysis is used by the cytoplasmic enzyme glycerol-3-phosphate dehydrogenase [NAD(+)] to synthesize sn-glycerol 3-phosphate. Second, the mitochondrial outer membrane enzyme glycerol-3-phosphate acyltransferase esterifies an acyl-group to the sn-1 position of sn-glycerol 3-phosphate to form 1-acyl-sn-glycerol 3-phosphate (lysophosphatidic acid or LPA). The next three steps are localized to the endoplasmic reticulum membrane. The enzyme 1-acyl-sn-glycerol-3-phosphate acyltransferase converts LPA into phosphatidic acid (1,2-diacyl-sn-glycerol 3-phosphate) by esterifying an acyl-group to the sn-2 position of the glycerol backbone. Next, phosphatidate phosphatase catalyzes the conversion of phosphatidic acid into diacylglycerol. Last, the enzyme diacylglycerol O-acyltransferase synthesizes triacylglycerol from diacylglycerol and a fatty acyl-CoA.

Reactions and transport
1. NADH + Dihydroxyacetone phosphate + Hydrogen Ion => NAD + Glycerol 3-phosphate; enzyme: Glycerol-3-phosphate dehydrogenase [NAD(+)], cytoplasmic (Gpdh)
2. Tetradecanoyl-CoA + Glycerol 3-phosphate => Coenzyme A + LPA(14:0/0:0); enzyme: BcDNA.GH07066 (mino)
3. Transport: LPA(14:0/0:0) [Mitochondrial Outer Membrane] => LPA(14:0/0:0) [Endoplasmic Reticulum Membrane]
4. LPA(14:0/0:0) + Tetradecanoyl-CoA => Coenzyme A + PA(14:0/14:0); enzyme: 1-acyl-sn-glycerol-3-phosphate acyltransferase (Agpat1)
5. PA(14:0/14:0) + Water => DG(14:0/14:0/0:0) + Phosphate; enzyme: Phosphatidate phosphatase (wun)
6. DG(14:0/14:0/0:0) + Palmityl-CoA => Coenzyme A + TG(14:0/14:0/16:0); enzyme: O-acyltransferase (CG8112)

Linked pathways
Glycolysis via Dihydroxyacetone phosphate

Proteins
Putative phosphatidate phosphatase (wun, Q9V576); BcDNA.GH07066 (mino, Q9Y137); O-acyltransferase (CG8112, Q8MYW9); 1-acyl-sn-glycerol-3-phosphate acyltransferase (Agpat1, Q9VYJ4); Glycerol-3-phosphate dehydrogenase [NAD(+)], cytoplasmic (Gpdh, Q9VML0)

Metabolites
Coenzyme A; DG(14:0/14:0/0:0); Dihydroxyacetone phosphate; Glycerol 3-phosphate; Hydrogen Ion; LPA(14:0/0:0); NAD; NADH; PA(14:0/14:0); Palmityl-CoA; Phosphate; TG(14:0/14:0/16:0); Tetradecanoyl-CoA; Water

Pathway: De Novo Triacylglycerol Biosynthesis TG(14:0/14:0/16:0) (SMP0095710, PW096733)